# Biosynthesis of cofactors - Roseiflexus sp. RS-1 (part 2 of 2)
KEGG pathway rrs01240
Organism: Roseiflexus sp. RS-1 (Prokaryotes > Bacteria > Chloroflexota > Roseiflexus)
Derived from the reference map by orthology, which does not show that the pathway is active here.

Pimeloyl-ACP biosynthesis, BioC-BioH pathway, malonyl-ACP => pimeloyl-ACP (module M00572, partly present)
(7) 3-Ketopimeloyl-[acp] methyl ester => 3-Hydroxypimeloyl-[acp] methyl ester. 3-Ketopimeloyl-[acp] methyl ester + NADPH + H+ <=> 3-Hydroxypimeloyl-[acp] methyl ester + NADP+ (R10120, EC 1.1.1.100). Catalysed by 3-oxoacyl-[acyl-carrier protein] reductase: RoseRS_0479, RoseRS_0987, RoseRS_1126, RoseRS_1807, RoseRS_2289, RoseRS_2882, RoseRS_4347, RoseRS_4552.
(8) 3-Hydroxypimeloyl-[acp] methyl ester => Enoylpimeloyl-[acp] methyl ester. 3-Hydroxypimeloyl-[acp] methyl ester <=> Enoylpimeloyl-[acp] methyl ester + H2O (R10121, EC 4.2.1.59). Catalysed by 3-hydroxyacyl-[acyl-carrier-protein] dehydratase: RoseRS_3122.
(9) Enoylpimeloyl-[acp] methyl ester => Pimeloyl-[acyl-carrier protein] methyl ester. Enoylpimeloyl-[acp] methyl ester + NADPH + H+ <=> Pimeloyl-[acyl-carrier protein] methyl ester + NADP+ (R10122, EC 1.3.1.10). Catalysed by enoyl-[acyl-carrier protein] reductase I: RoseRS_1555.
(10) Pimeloyl-[acyl-carrier protein] methyl ester => Pimeloyl-[acyl-carrier protein]. Reaction R09725. No gene is listed for this step.

Heme biosynthesis, bacteria, glutamyl-tRNA => coproporphyrin III => heme (module M00926, partly present)
(1) L-Glutamyl-tRNA(Glu) => (S)-4-Amino-5-oxopentanoate. Reaction R04109 (RoseRS_1746), as in step 2 of module M00121.
(2) (S)-4-Amino-5-oxopentanoate => 5-Aminolevulinate. Reaction R02272 (RoseRS_1753, RoseRS_2608), as in step 3 of module M00121.
(3) 5-Aminolevulinate => Porphobilinogen. Reaction R00036 (RoseRS_1752), as in step 4 of module M00121.
(4) Porphobilinogen => Hydroxymethylbilane. Reaction R00084 (RoseRS_1750), as in step 5 of module M00121.
(5) Hydroxymethylbilane => Uroporphyrinogen III. Reaction R03165 (RoseRS_1751), as in step 6 of module M00121.
(6) Uroporphyrinogen III => Coproporphyrinogen III. Reaction R03197 (RoseRS_0866, RoseRS_1748), as in step 7 of module M00121.
(7) Coproporphyrinogen III => Coproporphyrin III. Coproporphyrinogen III + 3 Oxygen <=> Coproporphyrin III + 3 Hydrogen peroxide (R04178, EC 1.3.3.15). Catalysed by protoporphyrinogen/coproporphyrinogen III oxidase: RoseRS_1744.
(8) Coproporphyrin III => Fe-coproporphyrin III. Fe-coproporphyrin III + 2 H+ <=> Coproporphyrin III + Fe2+ (R11329, EC 4.99.1.9). Catalysed by protoporphyrin/coproporphyrin ferrochelatase: RoseRS_1749, RoseRS_4065.
(9) Fe-coproporphyrin III => Heme. Reaction R11522. No gene is listed for this step.

Cobalamin biosynthesis, aerobic, uroporphyrinogen III => precorrin 2 => cobyrinate a,c-diamide (module M00925, partly present)
(1) Uroporphyrinogen III => Precorrin 2. Reaction R03194 (RoseRS_0573), as in step 1 of module M00924.
(2) Precorrin 2 => Precorrin 3A. S-Adenosyl-L-methionine + Precorrin 2 <=> S-Adenosyl-L-homocysteine + Precorrin 3A + H+ (R03948, EC 2.1.1.130). Catalysed by precorrin-2/cobalt-factor-2 C20-methyltransferase: RoseRS_0570.
(3) Precorrin 3A => Precorrin 3B. Reaction R05217. No gene is listed for this step.
(4) Precorrin 3B => Precorrin 4. S-Adenosyl-L-methionine + Precorrin 3B <=> S-Adenosyl-L-homocysteine + Precorrin 4 (R05180, EC 2.1.1.131). Catalysed by cobalt-precorrin 5A hydrolase / cobalt-factor III methyltransferase / precorrin-3B C17-methyltransferase: RoseRS_0572.
(5) Precorrin 4 => Precorrin 5. S-Adenosyl-L-methionine + Precorrin 4 <=> S-Adenosyl-L-homocysteine + Precorrin 5 (R05181, EC 2.1.1.133). Catalysed by precorrin-4/cobalt-precorrin-4 C11-methyltransferase: RoseRS_0571.
(6) Precorrin 5 => Precorrin 6X. Reaction R05219. No gene is listed for this step.
(7) Precorrin 6X => Precorrin 6Y. Reaction R05150. No gene is listed for this step.
(8) Precorrin 6Y => Precorrin 8X. 2 S-Adenosyl-L-methionine + Precorrin 6Y <=> 2 S-Adenosyl-L-homocysteine + Precorrin 8X + CO2 (R05149, EC 2.1.1.132). Catalysed by precorrin-6B C5,15-methyltransferase / cobalt-precorrin-6B C5,C15-methyltransferase: RoseRS_0569.
(9) Precorrin 8X <=> Hydrogenobyrinate (R05177, EC 5.4.99.61). Catalysed by precorrin-8X/cobalt-precorrin-8 methylmutase: RoseRS_0567.
(10) Hydrogenobyrinate => Hydrogenobyrinate a,c diamide. Hydrogenobyrinate + 2 L-Glutamine + 2 ATP + 2 H2O <=> Hydrogenobyrinate a,c diamide + 2 Orthophosphate + 2 L-Glutamate + 2 ADP (R05224, EC 6.3.5.9). Catalysed by cobyrinic acid a,c-diamide synthase: RoseRS_0574.
(11) Hydrogenobyrinate a,c diamide => Cob(II)yrinate a,c diamide. Hydrogenobyrinate a,c diamide + Cobalt ion + ATP + H2O <=> Cob(II)yrinate a,c diamide + Orthophosphate + ADP + H+ (R05227, EC 6.6.1.2). Catalysed by cobaltochelatase CobN: RoseRS_0558, RoseRS_3099.

Pantothenate biosynthesis, valine/L-aspartate => pantothenate (module M00119, partly present)
(1) L-Valine <=> 3-Methyl-2-oxobutanoic acid. L-Valine + 2-Oxoglutarate <=> 3-Methyl-2-oxobutanoic acid + L-Glutamate (R01214, EC 2.6.1.42). Catalysed by branched-chain amino acid aminotransferase: RoseRS_1962, RoseRS_2544.
(2) 3-Methyl-2-oxobutanoic acid => 2-Dehydropantoate. 5,10-Methylenetetrahydrofolate + 3-Methyl-2-oxobutanoic acid + H2O <=> Tetrahydrofolate + 2-Dehydropantoate (R01226, EC 2.1.2.11). Catalysed by 3-methyl-2-oxobutanoate hydroxymethyltransferase: RoseRS_0745.
(3) 2-Dehydropantoate => (R)-Pantoate. (R)-Pantoate + NADP+ <=> 2-Dehydropantoate + NADPH + H+ (R02472, EC 1.1.1.169). Catalysed by 2-dehydropantoate 2-reductase: RoseRS_0328, RoseRS_4344.
(4) New starting compound: L-Aspartate => beta-Alanine. Reaction R00489. No gene is listed for this step.
(5) (R)-Pantoate + beta-Alanine => Pantothenate. ATP + (R)-Pantoate + beta-Alanine <=> AMP + Diphosphate + Pantothenate (R02473, EC 6.3.2.1). Catalysed by pantoate--beta-alanine ligase: RoseRS_0744.

F420 biosynthesis, archaea (module M00378, partly present)
(1) 5-Amino-6-(1-D-ribitylamino)uracil => 5-Amino-5-(4-hydroxybenzyl)-6-(D-ribitylimino)-5,6-dihydrouracil. Reaction R12161. No gene is listed for this step.
(2) 5-Amino-5-(4-hydroxybenzyl)-6-(D-ribitylimino)-5,6-dihydrouracil => 7,8-Didemethyl-8-hydroxy-5-deazariboflavin. Reaction R12162. No gene is listed for this step.
(3) New starting compound: (2S)-2-Phospholactate => (2S)-Lactyl-2-diphospho-5'-guanosine. (2S)-2-Phospholactate + GTP <=> (2S)-Lactyl-2-diphospho-5'-guanosine + Diphosphate (R09397, EC 2.7.7.68). Catalysed by 2-phospho-L-lactate/phosphoenolpyruvate guanylyltransferase: RoseRS_1139.
(4) (2S)-Lactyl-2-diphospho-5'-guanosine + 7,8-Didemethyl-8-hydroxy-5-deazariboflavin => Coenzyme F420-0. 7,8-Didemethyl-8-hydroxy-5-deazariboflavin + (2S)-Lactyl-2-diphospho-5'-guanosine <=> Coenzyme F420-0 + GMP (R09398, EC 2.7.8.28). Catalysed by LPPG:FO 2-phospho-L-lactate transferase: RoseRS_1138.
(5) Coenzyme F420-0 => Coenzyme F420-1. Coenzyme F420-0 + GTP + L-Glutamate <=> Coenzyme F420-1 + GDP + Orthophosphate (R09399, EC 6.3.2.31). Catalysed by coenzyme F420-0:L-glutamate ligase / coenzyme F420-1:gamma-L-glutamate ligase: RoseRS_1136.
(6) Coenzyme F420-1 => Coenzyme F420. Coenzyme F420-1 + GTP + L-Glutamate <=> Coenzyme F420 + GDP + Orthophosphate (R09400, EC 6.3.2.34). Catalysed by coenzyme F420-0:L-glutamate ligase / coenzyme F420-1:gamma-L-glutamate ligase: RoseRS_1136.

Molybdenum cofactor biosynthesis, GTP => molybdenum cofactor (module M00880, partly present)
(1) GTP => (8S)-3',8-Cyclo-7,8-dihydroguanosine 5'-triphosphate. GTP + S-Adenosyl-L-methionine + Reduced acceptor <=> (8S)-3',8-Cyclo-7,8-dihydroguanosine 5'-triphosphate + 5'-Deoxyadenosine + L-Methionine + Acceptor (R09394, EC 4.1.99.22). Catalysed by GTP 3',8-cyclase: RoseRS_2110.
(2) (8S)-3',8-Cyclo-7,8-dihydroguanosine 5'-triphosphate => Precursor Z. (8S)-3',8-Cyclo-7,8-dihydroguanosine 5'-triphosphate + H2O <=> Precursor Z + Diphosphate (R11372, EC 4.6.1.17). Catalysed by cyclic pyranopterin monophosphate synthase: RoseRS_0543.
(3) Precursor Z => Molybdopterin. Precursor Z + 2 Thiocarboxy-[sulfur-carrier protein] <=> Molybdopterin + 2 Sulfur-carrier protein (R09395, EC 2.8.1.12). Catalysed by MoaE-MoaD fusion protein: RoseRS_3195.
(4) Molybdopterin => Adenylated molybdopterin. ATP + Molybdopterin <=> Diphosphate + Adenylated molybdopterin (R09726, EC 2.7.7.75). Catalysed by molybdopterin adenylyltransferase: RoseRS_3916.
(5) Adenylated molybdopterin => Molybdoenzyme molybdenum cofactor. Reaction R09735. No gene is listed for this step.

Further reactions
  D-Ribulose 5-phosphate => L-3,4-Dihydroxybutan-2-one 4-phosphate. D-Ribulose 5-phosphate <=> L-3,4-Dihydroxybutan-2-one 4-phosphate + Formate (R07281, EC 4.1.99.12). Catalysed by 3,4-dihydroxy 2-butanone 4-phosphate synthase: RoseRS_0970.
  6,7-Dimethyl-8-(D-ribityl)lumazine => Riboflavin. 2 6,7-Dimethyl-8-(D-ribityl)lumazine <=> Riboflavin + 5-Amino-6-(1-D-ribitylamino)uracil (R00066, EC 2.5.1.9). Catalysed by riboflavin synthase: RoseRS_0969.
  Riboflavin => FMN. ATP + Riboflavin <=> ADP + FMN (R00549, EC 2.7.1.26). Catalysed by riboflavin kinase / FMN adenylyltransferase: RoseRS_3756.
  FMN => FAD. ATP + FMN <=> Diphosphate + FAD (R00161, EC 2.7.7.2). Catalysed by riboflavin kinase / FMN adenylyltransferase: RoseRS_3756.
  4-Amino-2-methyl-5-(phosphooxymethyl)pyrimidine => 4-Amino-5-hydroxymethyl-2-methylpyrimidine diphosphate. ATP + 4-Amino-2-methyl-5-(phosphooxymethyl)pyrimidine <=> ADP + 4-Amino-5-hydroxymethyl-2-methylpyrimidine diphosphate (R04509, EC 2.7.4.7). Catalysed by hydroxymethylpyrimidine/phosphomethylpyrimidine kinase: RoseRS_1921.
  4-Amino-5-hydroxymethyl-2-methylpyrimidine diphosphate + 2-(2-Carboxy-4-methylthiazol-5-yl)ethyl phosphate => Thiamin monophosphate. 4-Amino-5-hydroxymethyl-2-methylpyrimidine diphosphate + 2-(2-Carboxy-4-methylthiazol-5-yl)ethyl phosphate <=> Thiamin monophosphate + Diphosphate + CO2 (R10712, EC 2.5.1.3). Catalysed by thiamine-phosphate pyrophosphorylase: RoseRS_1927.
  2-Methoxy-6-all-trans-polyprenyl-1,4-benzoquinol => 5-Methoxy-2-methyl-3-(all-trans-polyprenyl)benzene-1,4-diol. S-Adenosyl-L-methionine + 2-Methoxy-6-all-trans-polyprenyl-1,4-benzoquinol <=> S-Adenosyl-L-homocysteine + 5-Methoxy-2-methyl-3-(all-trans-polyprenyl)benzene-1,4-diol (R09737, EC 2.1.1.201). Catalysed by demethylmenaquinone methyltransferase / 2-methoxy-6-polyprenyl-1,4-benzoquinol methylase: RoseRS_2185.
  3-Hydroxy-L-kynurenine => 3-Hydroxyanthranilate. 3-Hydroxy-L-kynurenine + H2O <=> 3-Hydroxyanthranilate + L-Alanine (R02668, EC 3.7.1.3). Catalysed by kynureninase: RoseRS_4470.
  D-Fructose 6-phosphate => D-Mannose 6-phosphate. D-Mannose 6-phosphate <=> D-Fructose 6-phosphate (R00772, EC 5.3.1.8). Catalysed by mannose-6-phosphate isomerase: RoseRS_3802.
  D-Mannose 1-phosphate => GDP-mannose. GTP + D-Mannose 1-phosphate <=> Diphosphate + GDP-mannose (R00885, EC 2.7.7.13). Catalysed by mannose-1-phosphate guanylyltransferase: RoseRS_1852, RoseRS_3884.
  Dihydropteroate => Dihydrofolate. ATP + Dihydropteroate + L-Glutamate <=> ADP + Orthophosphate + Dihydrofolate (R02237, EC 6.3.2.12, 6.3.2.17). Catalysed by dihydrofolate synthase / folylpolyglutamate synthase: RoseRS_4541.
  UDP-glucose => UDP-glucuronate. UDP-glucose + H2O + 2 NAD+ <=> UDP-glucuronate + 2 NADH + 2 H+ (R00286, EC 1.1.1.22). Catalysed by UDPglucose 6-dehydrogenase: RoseRS_1617.
  L-Gulonate => L-Gulono-1,4-lactone. L-Gulono-1,4-lactone + H2O <=> L-Gulonate (R02933, EC 3.1.1.17). Catalysed by gluconolactonase: RoseRS_2498.
  2-Oxo-3-hydroxy-4-phosphobutanoate <=> O-Phospho-4-hydroxy-L-threonine. O-Phospho-4-hydroxy-L-threonine + 2-Oxoglutarate <=> 2-Oxo-3-hydroxy-4-phosphobutanoate + L-Glutamate (R05085, EC 2.6.1.52). Catalysed by phosphoserine aminotransferase: RoseRS_2214.
  Pyridoxine phosphate => Pyridoxal phosphate. Pyridoxine phosphate + Oxygen <=> Hydrogen peroxide + Pyridoxal phosphate (R00278, EC 1.4.3.5). Catalysed by pyridoxamine 5'-phosphate oxidase: RoseRS_0423.
  Thiamin monophosphate => Thiamine. Thiamin monophosphate + H2O <=> Thiamine + Orthophosphate (R02135, EC 3.1.3.1). Catalysed by alkaline phosphatase: RoseRS_1990.
  Thiamine => Thiamin diphosphate. ATP + Thiamine <=> AMP + Thiamin diphosphate (R00619, EC 2.7.6.2). Catalysed by thiamine pyrophosphokinase: RoseRS_3933.
  (2R)-O-Phospho-3-sulfolactate => (2R)-3-Sulfolactate. (2R)-O-Phospho-3-sulfolactate + H2O <=> (2R)-3-Sulfolactate + Orthophosphate (R05789, EC 3.1.3.71). Catalysed by 2-phosphosulfolactate phosphatase: RoseRS_4350.
  3-Aminopropanal => beta-Alanine. 3-Aminopropanal + NAD+ + H2O <=> beta-Alanine + NADH + H+ (R00904, EC 1.2.1.3). Catalysed by aldehyde dehydrogenase (NAD+): RoseRS_0265.
  Fe-coproporphyrin III => Heme. Fe-coproporphyrin III + 2 S-Adenosyl-L-methionine <=> Heme + 2 CO2 + 2 5'-Deoxyadenosine + 2 L-Methionine (R12002, EC 1.3.98.6). Catalysed by AdoMet-dependent heme synthase: RoseRS_0941.
  D-Ribose 5-phosphate + D-Glyceraldehyde 3-phosphate + L-Glutamine => Pyridoxal phosphate. D-Ribose 5-phosphate + D-Glyceraldehyde 3-phosphate + L-Glutamine <=> Pyridoxal phosphate + L-Glutamate + 3 H2O + Orthophosphate (R10089, EC 4.3.3.6). Catalysed by pyridoxal 5'-phosphate synthase pdxS subunit: RoseRS_3236; pyridoxal 5'-phosphate synthase pdxT subunit: RoseRS_3235.
  (R)-2-Hydroxybutane-1,2,4-tricarboxylate <=> Homoisocitrate (R09720, EC 4.2.1.114). Catalysed by methanogen homoaconitase large subunit: RoseRS_1053; methanogen homoaconitase small subunit: RoseRS_1056.
  (R)-(Homo)2-citrate <=> (-)-threo-Iso(homo)2-citrate (R10391, EC 4.2.1.114). Catalysed by methanogen homoaconitase large subunit: RoseRS_1053; methanogen homoaconitase small subunit: RoseRS_1056.
  (R)-(Homo)3-citrate <=> (-)-threo-Iso(homo)3-citrate (R10394, EC 4.2.1.114). Catalysed by methanogen homoaconitase large subunit: RoseRS_1053; methanogen homoaconitase small subunit: RoseRS_1056.
  7,8-Dihydroneopterin 3'-triphosphate => 7,8-Dihydroneopterin. 7,8-Dihydroneopterin 3'-triphosphate + 3 H2O <=> 7,8-Dihydroneopterin + 3 Orthophosphate (R04620, EC 3.1.3.1). Catalysed by alkaline phosphatase: RoseRS_1990.
  Phylloquinone => Phylloquinol. Phylloquinone + NADH + H+ <=> Phylloquinol + NAD+ (R03816, EC 1.6.5.2). Catalysed by NAD(P)H dehydrogenase (quinone): RoseRS_0566.
  Heme => Heme O. Heme + H2O + trans,trans-Farnesyl diphosphate <=> Heme O + Diphosphate (R07411, EC 2.5.1.141). Catalysed by heme o synthase: RoseRS_0224.
  Heme O => Heme A. Heme O + H2O + 2 Acceptor <=> Heme A + 2 Reduced acceptor (R07412, EC 1.17.99.9). Catalysed by heme a synthase: RoseRS_4134.
  GTP => 7,8-Dihydroneopterin 3'-triphosphate. GTP + H2O <=> 7,8-Dihydroneopterin 3'-triphosphate + Formate (R00424, EC 3.5.4.16). Catalysed by GTP cyclohydrolase IA: RoseRS_0705.
  7,8-Dihydroneopterin 3'-triphosphate => 6-Pyruvoyltetrahydropterin. 7,8-Dihydroneopterin 3'-triphosphate <=> 6-Pyruvoyltetrahydropterin + Triphosphate (R04286, EC 4.2.3.12). Catalysed by 6-pyruvoyltetrahydropterin/6-carboxytetrahydropterin synthase: RoseRS_0704.
  4-Methyl-5-(2-phosphooxyethyl)thiazole + 4-Amino-5-hydroxymethyl-2-methylpyrimidine diphosphate => Thiamin monophosphate. 4-Amino-5-hydroxymethyl-2-methylpyrimidine diphosphate + 4-Methyl-5-(2-phosphooxyethyl)thiazole <=> Diphosphate + Thiamin monophosphate (R03223, EC 2.5.1.3). Catalysed by thiamine-phosphate pyrophosphorylase: RoseRS_1927.
  Menaquinone => Menaquinol. Menaquinone + H+ + NADH <=> Menaquinol + NAD+ (R02964, EC 1.6.5.2). Catalysed by NAD(P)H dehydrogenase (quinone): RoseRS_0566.
  NAD+ => NADP+. ATP + NAD+ <=> ADP + NADP+ (R00104, EC 2.7.1.23). Catalysed by NAD+ kinase: RoseRS_4289.
  6-Hydroxymethyl-7,8-dihydropterin diphosphate => N-[(7,8-Dihydropterin-6-yl)methyl]-4-(beta-D-ribofuranosyl)aniline 5'-phosphate. 6-Hydroxymethyl-7,8-dihydropterin diphosphate + 4-(beta-D-Ribofuranosyl)aniline 5'-phosphate <=> N-[(7,8-Dihydropterin-6-yl)methyl]-4-(beta-D-ribofuranosyl)aniline 5'-phosphate + Diphosphate (R10339, EC 2.5.1.105). Catalysed by 7,8-dihydropterin-6-yl-methyl-4-(beta-D-ribofuranosyl)aminobenzene 5'-phosphate synthase: RoseRS_2897.
  Tetrahydrofolate <=> THF-L-glutamate. ATP + Tetrahydrofolate + L-Glutamate <=> ADP + Orthophosphate + THF-L-glutamate (R00942, EC 6.3.2.17). Catalysed by dihydrofolate synthase / folylpolyglutamate synthase: RoseRS_4541.
  UDP-glucuronate <=> UDP-D-galacturonate (R01385, EC 5.1.3.6). Catalysed by UDP-glucuronate 4-epimerase: RoseRS_0359, RoseRS_3581.
  Thiamine => 5-(2-Hydroxyethyl)-4-methylthiazole + 4-Amino-5-hydroxymethyl-2-methylpyrimidine. Thiamine + H2O <=> 4-Amino-5-hydroxymethyl-2-methylpyrimidine + 5-(2-Hydroxyethyl)-4-methylthiazole + H+ (R02133, EC 3.5.99.2). Catalysed by thiaminase (transcriptional activator TenA): RoseRS_1028.
  4-Amino-5-hydroxymethyl-2-methylpyrimidine => 4-Amino-2-methyl-5-(phosphooxymethyl)pyrimidine. ATP + 4-Amino-5-hydroxymethyl-2-methylpyrimidine <=> ADP + 4-Amino-2-methyl-5-(phosphooxymethyl)pyrimidine (R03471, EC 2.7.1.49). Catalysed by hydroxymethylpyrimidine/phosphomethylpyrimidine kinase: RoseRS_1921.
  5-(2-Hydroxyethyl)-4-methylthiazole => 4-Methyl-5-(2-phosphooxyethyl)thiazole. ATP + 5-(2-Hydroxyethyl)-4-methylthiazole <=> ADP + 4-Methyl-5-(2-phosphooxyethyl)thiazole (R04448, EC 2.7.1.50). Catalysed by hydroxyethylthiazole kinase: RoseRS_1926.
  Enzyme N6-(dihydrolipoyl)lysine <=> Enzyme N6-(lipoyl)lysine. Enzyme N6-(dihydrolipoyl)lysine + NAD+ <=> Enzyme N6-(lipoyl)lysine + NADH + H+ (R07618, EC 1.8.1.4). Catalysed by dihydrolipoyl dehydrogenase: RoseRS_3003.
  L-Methionine => S-Adenosyl-L-methionine. Orthophosphate + Diphosphate + S-Adenosyl-L-methionine <=> ATP + L-Methionine + H2O (R00177, EC 2.5.1.6). Catalysed by S-adenosylmethionine synthetase: RoseRS_0489, RoseRS_0919.
  Nicotinate => Nicotinate D-ribonucleotide. Nicotinate D-ribonucleotide + Diphosphate + ADP + Orthophosphate <=> Nicotinate + 5-Phospho-alpha-D-ribose 1-diphosphate + ATP + H2O + H+ (R01724, EC 6.3.4.21). Catalysed by nicotinate phosphoribosyltransferase: RoseRS_1316.
  Cob(I)alamin => Cobamide coenzyme. ATP + Cob(I)alamin <=> Triphosphate + Cobamide coenzyme (R01492, EC 2.5.1.17). Catalysed by cob(I)alamin adenosyltransferase: RoseRS_1980; cob(I)alamin adenosyltransferase: RoseRS_0557.
  Biopterin => Tetrahydrobiopterin. Tetrahydrobiopterin + 2 NADP+ <=> Biopterin + 2 NADPH + 2 H+ (R01812, EC 1.5.1.33). Catalysed by pteridine reductase: RoseRS_0542.
  L-Cysteine => [Enzyme]-S-sulfanylcysteine. [Enzyme]-cysteine + L-Cysteine <=> [Enzyme]-S-sulfanylcysteine + L-Alanine (R07460, EC 2.8.1.7). Catalysed by cysteine desulfurase: RoseRS_0168.
  Octanoic acid => [Lipoyl-carrier protein E2]-N6-octanoyl-L-lysine. ATP + Octanoic acid + Lipoyl-carrier protein E2 <=> [Lipoyl-carrier protein E2]-N6-octanoyl-L-lysine + AMP + Diphosphate (R12429, EC 6.3.1.20). Catalysed by lipoate---protein ligase: RoseRS_3413.
  Biopterin => 7,8-Dihydrobiopterin. 7,8-Dihydrobiopterin + NADP+ <=> Biopterin + NADPH + H+ (R12644, EC 1.5.1.33). Catalysed by pteridine reductase: RoseRS_0542.
  7,8-Dihydrobiopterin => Tetrahydrobiopterin. Tetrahydrobiopterin + NADP+ <=> 7,8-Dihydrobiopterin + NADPH + H+ (R11765, EC 1.5.1.33). Catalysed by pteridine reductase: RoseRS_0542.
  THF-polyglutamate <=> THF-polyglutamate. ATP + THF-polyglutamate(n) + L-Glutamate <=> ADP + Orthophosphate + THF-polyglutamate(n+1) (R04241, EC 6.3.2.17). Catalysed by dihydrofolate synthase / folylpolyglutamate synthase: RoseRS_4541.

Other genes on the map
  RoseRS_2866: 2-amino-4-hydroxy-6-hydroxymethyldihydropteridine pyrophosphokinase [K00950; EC 2.7.6.3]

Modules complete in this genome
  Adenine ribonucleotide biosynthesis, IMP => ADP,ATP (M00049)
  Pyrimidine ribonucleotide biosynthesis, UMP => UDP/UTP,CDP/CTP (M00052)
  C1-unit interconversion, prokaryotes (M00140)
  NAD biosynthesis, aspartate => quinolinate => NAD (M00115)
  Menaquinone biosynthesis, chorismate (+ polyprenyl-PP) => menaquinol (M00116)
  Coenzyme A biosynthesis, pantothenate => CoA (M00120)
  Cobalamin biosynthesis, cobyrinate a,c-diamide => cobalamin (M00122)
  Lipoic acid biosynthesis, plants and bacteria, octanoyl-ACP => dihydrolipoyl-E2/H (M00881)
  Pyridoxal phosphate biosynthesis, R5P + glyceraldehyde-3P + glutamine => pyridoxal-P (M00916)
